# Phosphatidylethanolamine Biosynthesis PE(22:6(4Z,7Z,10Z,13Z,16Z,19Z)/16:1(9Z)) (SMP0150864, PW152533)

Organism: Bos taurus
Category: Metabolite Pathway / Metabolic
Propagated by homology from SMP0015813

## Description
Phosphatidylethanolamines (PE) are a class of phospholipids that incorporate a phosphoric acid headgroup into a diacylglycerol backbone. They are the second most abundant phospholipid in eukaryotic cell membranes, and contrary to phosphatidylcholine, it is concentrated with phosphatidylserine in the cell membrane's inner leaflet. In Homo sapiens, there exist two phosphatidylethanolamine biosynthesis pathways. In the visualization, all enzymes that are dark green in colour are membrane-localized. The first pathway synthesizes phosphatidylethanolamine from ethanolamine via the Kennedy pathway. First, the cytosol-localized enzyme choline/ethanolamine kinase catalyzes the conversion of choline into phosphocholine. Second, choline-phosphate cytidylyltransferase, localized to the endoplasmic reticulum membrane, catalyzes the conversion of phosphocholine to CDP-choline. Last, choline/ethanolaminephosphotransferase catalyzes phosphatidylcholine biosynthesis from CDP-choline. It requires either magnesium or manganese ions as cofactors. Phosphatidylethanolamine is also synthesized from phosphatidylserine at the mitochondrial inner membrane by phosphatidylserine decarboxylase. Phosphatidylserine, itself, is synthesized using a base-exchange reaction with phosphatidylcholine. This reaction is catalyzed by phosphatidylserine synthase which is located in the endoplasmic reticulum membrane.

## Proteins
Ethanolamine-phosphate cytidylyltransferase (PCYT2, Q5EA75)

## Metabolites
Adenosine diphosphate; Adenosine triphosphate; Carbon dioxide; CDP-ethanolamine; Choline; Cytidine monophosphate; Cytidine triphosphate; DG(22:6(4Z,7Z,10Z,13Z,16Z,19Z)/16:1(9Z)/0:0); Ethanolamine; Hydrogen Ion; L-Serine; O-Phosphoethanolamine; PC(22:6(4Z,7Z,10Z,13Z,16Z,19Z)/16:1(9Z)); PE(22:6(4Z,7Z,10Z,13Z,16Z,19Z)/16:1(9Z)); Phosphatidylcholine; PS(22:6(4Z,7Z,10Z,13Z,16Z,19Z)/16:1(9Z)); Pyrophosphate

## Reactions among these elements
1. Ethanolamine + Adenosine triphosphate => O-Phosphoethanolamine + Adenosine diphosphate + Hydrogen Ion; enzyme: Choline/ethanolamine kinase
2. Cytidine triphosphate + O-Phosphoethanolamine => Pyrophosphate + CDP-ethanolamine; enzyme: Ethanolamine-phosphate cytidylyltransferase (PCYT2)
3. CDP-ethanolamine + DG(22:6(4Z,7Z,10Z,13Z,16Z,19Z)/16:1(9Z)/0:0) => Cytidine monophosphate + PE(22:6(4Z,7Z,10Z,13Z,16Z,19Z)/16:1(9Z)); enzyme: Choline/ethanolaminephosphotransferase
4. PC(22:6(4Z,7Z,10Z,13Z,16Z,19Z)/16:1(9Z)) + L-Serine => Choline + PS(22:6(4Z,7Z,10Z,13Z,16Z,19Z)/16:1(9Z)); enzyme: Phosphatidylserine synthase
5. PS(22:6(4Z,7Z,10Z,13Z,16Z,19Z)/16:1(9Z)) => PE(22:6(4Z,7Z,10Z,13Z,16Z,19Z)/16:1(9Z)) + Carbon dioxide; enzyme: Phosphatidylserine decarboxylase

## References
PMID 19393038, PMID 16305752, PMID 6859873